One subsystem of AGORA2 Bacteroides cellulosilyticus DSM 14838, a genome-scale metabolic model of Bacteroides cellulosilyticus DSM 14838, version 2.01: 598 reactions (part 3 of 3).

392. Midazolam Glucuronide diffusion extracellular to periplasm
   Midazolam Glucuronide [extracellular space] <=> Midazolam Glucuronide [periplasm]

393. Midazolam diffusion extracellular to periplasm
   Midazolam [extracellular space] <=> Midazolam [periplasm]

394. methanol diffusion extracellular to periplasm
   methanol [extracellular space] <=> methanol [periplasm]

395. Methanol Diffusion, periplasmatic
   methanol [periplasm] <=> methanol [cytosol]

396. L-methionine diffusion extracellular to periplasm
   L-methionine [extracellular space] <=> L-methionine [periplasm]

397. L-methionine transport via ABC system, periplasmatic
   ATP [cytosol] + Water [cytosol] + L-methionine [periplasm] => ADP [cytosol] + proton [cytosol] + L-methionine [cytosol] + hydrogenphosphate [cytosol]

398. L-methionine reversible transport via proton symport, periplasmatic
   proton [periplasm] + L-methionine [periplasm] <=> proton [cytosol] + L-methionine [cytosol]

399. magnesium diffusion extracellular to periplasm
   magnesium [extracellular space] <=> magnesium [periplasm]

400. magnesium transport via ABC system, periplasmatic
   ATP [cytosol] + Water [cytosol] + magnesium [periplasm] => ADP [cytosol] + proton [cytosol] + magnesium [cytosol] + hydrogenphosphate [cytosol]

401. magnesium transport in/out via permease (no H+), periplasmatic
   magnesium [cytosol] <=> magnesium [periplasm]

402. Misonidazole Glucuronide diffusion extracellular to periplasm
   Misonidazole Glucuronide [extracellular space] <=> Misonidazole Glucuronide [periplasm]

403. Misonidazole diffusion extracellular to periplasm
   Misonidazole [extracellular space] <=> Misonidazole [periplasm]

404. Menaquinone Secretion/ Uptake (Menaquinone 8), periplasmatic
   Menaquinone 8 [cytosol] <=> Menaquinone 8 [periplasm]

405. Menaquinone 8 diffusion extracellular to periplasm
   Menaquinone 8 [extracellular space] <=> Menaquinone 8 [periplasm]

406. Mn2+ diffusion extracellular to periplasm
   Mn2+ [extracellular space] <=> Mn2+ [periplasm]

407. manganese transport in via proton symport, periplasmatic
   proton [periplasm] + Mn2+ [periplasm] => proton [cytosol] + Mn2+ [cytosol]

408. Morphine 3-Glucuronide diffusion extracellular to periplasm
   Morphine 3-Glucuronide [extracellular space] <=> Morphine 3-Glucuronide [periplasm]

409. Morphine 6-Glucuronide diffusion extracellular to periplasm
   Morphine 6-Glucuronide [extracellular space] <=> Morphine 6-Glucuronide [periplasm]

410. Morphine diffusion extracellular to periplasm
   Morphine [extracellular space] <=> Morphine [periplasm]

411. Metronidazole Beta-D-Glucuronide diffusion extracellular to periplasm
   Metronidazole Beta-D-Glucuronide [extracellular space] <=> Metronidazole Beta-D-Glucuronide [periplasm]

412. Metronidazole diffusion extracellular to periplasm
   Metronidazole [extracellular space] <=> Metronidazole [periplasm]

413. Sodium diffusion extracellular to periplasm
   Sodium [extracellular space] <=> Sodium [periplasm]

414. Nicotinic acid transport by proton symport reversible, periplasmatic
   proton [cytosol] + Nicotinate [cytosol] <=> proton [periplasm] + Nicotinate [periplasm]

415. Nicotinate diffusion extracellular to periplasm
   Nicotinate [extracellular space] <=> Nicotinate [periplasm]

416. Sodium Proton Antiporter (H:Na Is 1:1), periplasmatic
   proton [periplasm] + Sodium [cytosol] <=> proton [cytosol] + Sodium [periplasm]

417. Nitrosochloramphenicol diffusion extracellular to periplasm
   Nitrosochloramphenicol [extracellular space] <=> Nitrosochloramphenicol [periplasm]

418. Nitrosochloramphenicol transport, reversible, hypothetical reaction, periplasmatic
   Nitrosochloramphenicol [periplasm] <=> Nitrosochloramphenicol [cytosol]

419. Transport of Ammonium ion, periplasmatic
   Ammonium [periplasm] <=> Ammonium [cytosol]

420. Ammonium diffusion extracellular to periplasm
   Ammonium [extracellular space] <=> Ammonium [periplasm]

421. Nitrite diffusion extracellular to periplasm
   Nitrite [extracellular space] <=> Nitrite [periplasm]

422. Nisoldipine (M5) Glucuronide diffusion extracellular to periplasm
   Nisoldipine (M5) Glucuronide [extracellular space] <=> Nisoldipine (M5) Glucuronide [periplasm]

423. Nisoldipine (M5) diffusion extracellular to periplasm
   Nisoldipine (M5) [extracellular space] <=> Nisoldipine (M5) [periplasm]

424. Norverapamil Glucuronide diffusion extracellular to periplasm
   Norverapamil Glucuronide [extracellular space] <=> Norverapamil Glucuronide [periplasm]

425. Norverapamil diffusion extracellular to periplasm
   Norverapamil [extracellular space] <=> Norverapamil [periplasm]

426. Nitrazepam, Benzalin, Neozepam diffusion extracellular to periplasm
   Nitrazepam, Benzalin, Neozepam [extracellular space] <=> Nitrazepam, Benzalin, Neozepam [periplasm]

427. Nitrazepam transport, reversible, hypothetical reaction, periplasmatic
   Nitrazepam, Benzalin, Neozepam [periplasm] <=> Nitrazepam, Benzalin, Neozepam [cytosol]

428. N-Hydroxylated Phenacetin Glucuronide diffusion extracellular to periplasm
   N-Hydroxylated Phenacetin Glucuronide [extracellular space] <=> N-Hydroxylated Phenacetin Glucuronide [periplasm]

429. N-Hydroxylated Phenacetin diffusion extracellular to periplasm
   N-Hydroxylated Phenacetin [extracellular space] <=> N-Hydroxylated Phenacetin [periplasm]

430. O2 diffusion extracellular to periplasm
   O2 [extracellular space] <=> O2 [periplasm]

431. O2 Transport (Diffusion), periplasmatic
   O2 [periplasm] <=> O2 [cytosol]

432. O-Desmethylepigalantamine Glucuronide diffusion extracellular to periplasm
   O-Desmethylepigalantamine Glucuronide [extracellular space] <=> O-Desmethylepigalantamine Glucuronide [periplasm]

433. O-Desmethylepigalantamine diffusion extracellular to periplasm
   O-Desmethylepigalantamine [extracellular space] <=> O-Desmethylepigalantamine [periplasm]

434. O-Desmethylgalantamine Glucuronide diffusion extracellular to periplasm
   O-Desmethylgalantamine Glucuronide [extracellular space] <=> O-Desmethylgalantamine Glucuronide [periplasm]

435. O-Desmethylgalantamine diffusion extracellular to periplasm
   O-Desmethylgalantamine [extracellular space] <=> O-Desmethylgalantamine [periplasm]

436. Etravarine Monohydroxylated Glucuronide (M7) diffusion extracellular to periplasm
   Etravarine Monohydroxylated Glucuronide (M7) [extracellular space] <=> Etravarine Monohydroxylated Glucuronide (M7) [periplasm]

437. Etravarine Monohydroxylated (M1, M2, M3) diffusion extracellular to periplasm
   Etravarine Monohydroxylated (M1, M2, M3) [extracellular space] <=> Etravarine Monohydroxylated (M1, M2, M3) [periplasm]

438. Phenobarbital O-Glucuronide diffusion extracellular to periplasm
   Phenobarbital O-Glucuronide [extracellular space] <=> Phenobarbital O-Glucuronide [periplasm]

439. P-Hydroxyphenobarbital diffusion extracellular to periplasm
   P-Hydroxyphenobarbital [extracellular space] <=> P-Hydroxyphenobarbital [periplasm]

440. Lead diffusion extracellular to periplasm
   Lead [extracellular space] <=> Lead [periplasm]

441. Lead (Pb+2) ABC transporter, periplasmatic
   ATP [cytosol] + Water [cytosol] + Lead [cytosol] => ADP [cytosol] + proton [cytosol] + Lead [periplasm] + hydrogenphosphate [cytosol]

442. p-Cresol diffusion extracellular to periplasm
   p-Cresol [extracellular space] <=> p-Cresol [periplasm]

443. p-cresol transport via proton symport, periplasmatic
   proton [periplasm] + p-Cresol [periplasm] <=> proton [cytosol] + p-Cresol [cytosol]

444. 3-(3-Hydroxyphenyl)Propionate Glucuronide diffusion extracellular to periplasm
   3-(3-Hydroxyphenyl)Propionate Glucuronide [extracellular space] <=> 3-(3-Hydroxyphenyl)Propionate Glucuronide [periplasm]

445. p-hydroxyphenylpropionic acid diffusion extracellular to periplasm
   p-hydroxyphenylpropionic acid [extracellular space] <=> p-hydroxyphenylpropionic acid [periplasm]

446. Phenacetin Glucuronide diffusion extracellular to periplasm
   Phenacetin Glucuronide [extracellular space] <=> Phenacetin Glucuronide [periplasm]

447. Pimelate diffusion extracellular to periplasm
   Pimelate [extracellular space] <=> Pimelate [periplasm]

448. pimelate transport via diffusion, reversible, periplasmatic
   Pimelate [periplasm] <=> Pimelate [cytosol]

449. phosphate transport via ABC system, periplasmatic
   ATP [cytosol] + Water [cytosol] + hydrogenphosphate [periplasm] => ADP [cytosol] + proton [cytosol] + 2 hydrogenphosphate [cytosol]

450. PIt6b irreversible, periplasmatic
   proton [periplasm] + hydrogenphosphate [periplasm] => proton [cytosol] + hydrogenphosphate [cytosol]

451. PIt7ir, periplasmatic
   3 Sodium [periplasm] + hydrogenphosphate [periplasm] => 3 Sodium [cytosol] + hydrogenphosphate [cytosol]

452. hydrogenphosphate diffusion extracellular to periplasm
   hydrogenphosphate [extracellular space] <=> hydrogenphosphate [periplasm]

453. Propionate transport via proton symport reversible, periplasmatic
   proton [cytosol] + Propionate [cytosol] <=> proton [periplasm] + Propionate [periplasm]

454. propionate diffusion extracellular to periplasm
   Propionate [extracellular space] <=> Propionate [periplasm]

455. Diphosphate export via proton symport, periplasmatic
   proton [cytosol] + Diphosphate [cytosol] => proton [periplasm] + Diphosphate [periplasm]

456. Diphosphate diffusion extracellular to periplasm
   Diphosphate [extracellular space] <=> Diphosphate [periplasm]

457. Probenecid Acyl Beta-D-Glucuronide diffusion extracellular to periplasm
   Probenecid Acyl Beta-D-Glucuronide [extracellular space] <=> Probenecid Acyl Beta-D-Glucuronide [periplasm]

458. Probenecid diffusion extracellular to periplasm
   Probenecid [extracellular space] <=> Probenecid [periplasm]

459. Prontosil Glucuronide diffusion extracellular to periplasm
   Prontosil Glucuronide [extracellular space] <=> Prontosil Glucuronide [periplasm]

460. Prontosil diffusion extracellular to periplasm
   Prontosil [extracellular space] <=> Prontosil [periplasm]

461. Propranolol Glucuronide diffusion extracellular to periplasm
   Propranolol Glucuronide [extracellular space] <=> Propranolol Glucuronide [periplasm]

462. Propranolol diffusion extracellular to periplasm
   Propranolol [extracellular space] <=> Propranolol [periplasm]

463. Paroxetine Mii Glucuronide diffusion extracellular to periplasm
   Paroxetine Mii Glucuronide [extracellular space] <=> Paroxetine Mii Glucuronide [periplasm]

464. Paroxetine Mii diffusion extracellular to periplasm
   Paroxetine Mii [extracellular space] <=> Paroxetine Mii [periplasm]

465. Paroxetine Mi Glucuronide diffusion extracellular to periplasm
   Paroxetine Mi Glucuronide [extracellular space] <=> Paroxetine Mi Glucuronide [periplasm]

466. Paroxetine Mi diffusion extracellular to periplasm
   Paroxetine Mi [extracellular space] <=> Paroxetine Mi [periplasm]

467. Putrescine diffusion extracellular to periplasm
   Putrescine [extracellular space] <=> Putrescine [periplasm]

468. Putrescine-ABC transport, periplasmatic, EC 3.6.3.31
   ATP [cytosol] + Water [cytosol] + Putrescine [periplasm] => ADP [cytosol] + proton [cytosol] + hydrogenphosphate [cytosol] + Putrescine [cytosol]

469. pitavastatin-glucuronide diffusion extracellular to periplasm
   pitavastatin-glucuronide [extracellular space] <=> pitavastatin-glucuronide [periplasm]

470. pitavastatin diffusion extracellular to periplasm
   pitavastatin [extracellular space] <=> pitavastatin [periplasm]

471. pullulan (n=1200 repeat units, alpha-1,4 and alph-1,6 bounds) diffusion extracellular to periplasm
   pullulan (n=1200 repeat units, alpha-1,4 and alph-1,6 bounds) [extracellular space] <=> pullulan (n=1200 repeat units, alpha-1,4 and alph-1,6 bounds) [periplasm]

472. pravastatin glucuronide diffusion extracellular to periplasm
   pravastatin glucuronide [extracellular space] <=> pravastatin glucuronide [periplasm]

473. pravastatin diffusion extracellular to periplasm
   pravastatin [extracellular space] <=> pravastatin [periplasm]

474. Pyridoxamine diffusion extracellular to periplasm
   Pyridoxamine [extracellular space] <=> Pyridoxamine [periplasm]

475. Transport of Pyridoxamine via Diffusion, periplasmatic
   Pyridoxamine [periplasm] <=> Pyridoxamine [cytosol]

476. Pyridoxine diffusion extracellular to periplasm
   Pyridoxine [extracellular space] <=> Pyridoxine [periplasm]

477. Transport of Pyridoxine via Diffusion, periplasmatic
   Pyridoxine [periplasm] <=> Pyridoxine [cytosol]

478. Pyridoxal diffusion extracellular to periplasm
   Pyridoxal [extracellular space] <=> Pyridoxal [periplasm]

479. Transport of Pyridoxal , periplasmatic
   Pyridoxal [periplasm] <=> Pyridoxal [cytosol]

480. Lactam N-Glucuronide Of R406 diffusion extracellular to periplasm
   Lactam N-Glucuronide Of R406 [extracellular space] <=> Lactam N-Glucuronide Of R406 [periplasm]

481. R406 diffusion extracellular to periplasm
   R406 [extracellular space] <=> R406 [periplasm]

482. Glucuronide R529 diffusion extracellular to periplasm
   Glucuronide R529 [extracellular space] <=> Glucuronide R529 [periplasm]

483. R529 diffusion extracellular to periplasm
   R529 [extracellular space] <=> R529 [periplasm]

484. R788 (Fostamatinib) diffusion extracellular to periplasm
   R788 (Fostamatinib) [extracellular space] <=> R788 (Fostamatinib) [periplasm]

485. Raffinose diffusion extracellular to periplasm
   Raffinose [extracellular space] <=> Raffinose [periplasm]

486. raffinose transport via ABC system (import), periplasmatic
   ATP [cytosol] + Water [cytosol] + Raffinose [periplasm] => ADP [cytosol] + proton [cytosol] + hydrogenphosphate [cytosol] + Raffinose [cytosol]

487. regorafenib-N-?î?Ö-glucuronide diffusion extracellular to periplasm
   regorafenib-N-ß-glucuronide [extracellular space] <=> regorafenib-N-ß-glucuronide [periplasm]

488. Regorafenib diffusion extracellular to periplasm
   Regorafenib [extracellular space] <=> Regorafenib [periplasm]

489. Repaglinide Acyl-Beta-D-Glucuronide diffusion extracellular to periplasm
   Repaglinide Acyl-Beta-D-Glucuronide [extracellular space] <=> Repaglinide Acyl-Beta-D-Glucuronide [periplasm]

490. Repaglinide diffusion extracellular to periplasm
   Repaglinide [extracellular space] <=> Repaglinide [periplasm]

491. Potato rhamnogalacturonan I transport extracellular to periplasmatic
   Potato rhamnogalacturonan I, MW assumed ~200000, 62 galur, 20 rmn, 12 gal, 3 arab-L, 1 xyl-D (www.megazyme.com, PMID: 16661590) [extracellular space] <=> Potato rhamnogalacturonan I, MW assumed ~200000, 62 galur, 20 rmn, 12 gal, 3 arab-L, 1 xyl-D (www.megazyme.com, PMID: 16661590) [periplasm]

492. D-ribose diffusion extracellular to periplasm
   D-ribose [extracellular space] <=> D-ribose [periplasm]

493. D-ribose transport via ABC system, periplasmatic, EC 3.6.3.17
   ATP [cytosol] + Water [cytosol] + D-ribose [periplasm] => ADP [cytosol] + proton [cytosol] + hydrogenphosphate [cytosol] + D-ribose [cytosol]

494. L-Rhamnose diffusion extracellular to periplasm
   L-Rhamnose [extracellular space] <=> L-Rhamnose [periplasm]

495. L-rhamnose transport via proton symport, periplasmatic
   proton [periplasm] + L-Rhamnose [periplasm] <=> proton [cytosol] + L-Rhamnose [cytosol]

496. SKF 104557 Carbamyl Glucuronide diffusion extracellular to periplasm
   SKF 104557 Carbamyl Glucuronide [extracellular space] <=> SKF 104557 Carbamyl Glucuronide [periplasm]

497. SKF 104557  (N-Despropyl Ropinirole) diffusion extracellular to periplasm
   SKF 104557 (N-Despropyl Ropinirole) [extracellular space] <=> SKF 104557 (N-Despropyl Ropinirole) [periplasm]

498. SKF 96990 Glucuronide diffusion extracellular to periplasm
   SKF 96990 Glucuronide [extracellular space] <=> SKF 96990 Glucuronide [periplasm]

499. SKF 96990 diffusion extracellular to periplasm
   SKF 96990 [extracellular space] <=> SKF 96990 [periplasm]

500. SKF 89124 Glucuronide diffusion extracellular to periplasm
   SKF 89124 Glucuronide [extracellular space] <=> SKF 89124 Glucuronide [periplasm]

501. Hydroxy Ropinirole diffusion extracellular to periplasm
   Hydroxy Ropinirole [extracellular space] <=> Hydroxy Ropinirole [periplasm]

502. rosuvastatin-glucuronide diffusion extracellular to periplasm
   rosuvastatin-glucuronide [extracellular space] <=> rosuvastatin-glucuronide [periplasm]

503. rosuvastatin diffusion extracellular to periplasm
   rosuvastatin [extracellular space] <=> rosuvastatin [periplasm]

504. R-6-Hydroxywarfarin Glucuronate diffusion extracellular to periplasm
   R-6-Hydroxywarfarin Glucuronate [extracellular space] <=> R-6-Hydroxywarfarin Glucuronate [periplasm]

505. R-6-Hydroxywarfarin diffusion extracellular to periplasm
   R-6-Hydroxywarfarin [extracellular space] <=> R-6-Hydroxywarfarin [periplasm]

506. R-7-Hydroxy Warfarin Glucuronate diffusion extracellular to periplasm
   R-7-Hydroxy Warfarin Glucuronate [extracellular space] <=> R-7-Hydroxy Warfarin Glucuronate [periplasm]

507. R-7-Hydroxywarfarin diffusion extracellular to periplasm
   R-7-Hydroxywarfarin [extracellular space] <=> R-7-Hydroxywarfarin [periplasm]

508. R-8-Hydroxywarfarin Glucuronate diffusion extracellular to periplasm
   R-8-Hydroxywarfarin Glucuronate [extracellular space] <=> R-8-Hydroxywarfarin Glucuronate [periplasm]

509. R-8-Hydroxywarfarin diffusion extracellular to periplasm
   R-8-Hydroxywarfarin [extracellular space] <=> R-8-Hydroxywarfarin [periplasm]

510. Salicin diffusion extracellular to periplasm
   Salicin [extracellular space] <=> Salicin [periplasm]

511. salicin transport via PEP:Pyr PTS, periplasmatic
   Phosphoenolpyruvate [cytosol] + Salicin [periplasm] => Pyruvate [cytosol] + Salicin 6-phosphate [cytosol]

512. Sb-611855 (Intermediate Of M3) diffusion extracellular to periplasm
   Sb-611855 (Intermediate Of M3) [extracellular space] <=> Sb-611855 (Intermediate Of M3) [periplasm]

513. Sb_Y (Intermediate Of M4) diffusion extracellular to periplasm
   Sb_Y (Intermediate Of M4) [extracellular space] <=> Sb_Y (Intermediate Of M4) [periplasm]

514. SCH 488128 diffusion extracellular to periplasm
   SCH 488128 [extracellular space] <=> SCH 488128 [periplasm]

515. SCH 57871 Glucuronide diffusion extracellular to periplasm
   SCH 57871 Glucuronide [extracellular space] <=> SCH 57871 Glucuronide [periplasm]

516. SCH 57871 diffusion extracellular to periplasm
   SCH 57871 [extracellular space] <=> SCH 57871 [periplasm]

517. Nw 1689 Acyl Glucuronide diffusion extracellular to periplasm
   Nw 1689 Acyl Glucuronide [extracellular space] <=> Nw 1689 Acyl Glucuronide [periplasm]

518. Nw 1689 (N-Dealkylated Safinamide) diffusion extracellular to periplasm
   Nw 1689 (N-Dealkylated Safinamide) [extracellular space] <=> Nw 1689 (N-Dealkylated Safinamide) [periplasm]

519. Sulfathiazole Glucuronide diffusion extracellular to periplasm
   Sulfathiazole Glucuronide [extracellular space] <=> Sulfathiazole Glucuronide [periplasm]

520. Sulfathiazole diffusion extracellular to periplasm
   Sulfathiazole [extracellular space] <=> Sulfathiazole [periplasm]

521. simvastatin-acyl-glucuronide diffusion extracellular to periplasm
   simvastatin-acyl-glucuronide [extracellular space] <=> simvastatin-acyl-glucuronide [periplasm]

522. 2-Sulfamoylacetylphenol Glucuronide diffusion extracellular to periplasm
   2-Sulfamoylacetylphenol Glucuronide [extracellular space] <=> 2-Sulfamoylacetylphenol Glucuronide [periplasm]

523. 2-Sulfamoylacetylphenol diffusion extracellular to periplasm
   2-Sulfamoylacetylphenol [extracellular space] <=> 2-Sulfamoylacetylphenol [periplasm]

524. simvastatin dihydroxy acid form diffusion extracellular to periplasm
   simvastatin dihydroxy acid form [extracellular space] <=> simvastatin dihydroxy acid form [periplasm]

525. SN38 glucuronide diffusion extracellular to periplasm
   SN38 glucuronide [extracellular space] <=> SN38 glucuronide [periplasm]

526. SN-38 diffusion extracellular to periplasm
   SN-38 [extracellular space] <=> SN-38 [periplasm]

527. sulfate diffusion extracellular to periplasm
   sulfate [extracellular space] <=> sulfate [periplasm]

528. sulfate transport in via proton symport, periplasmatic
   proton [periplasm] + sulfate [periplasm] <=> proton [cytosol] + sulfate [cytosol]

529. Spermidine diffusion extracellular to periplasm
   Spermidine [extracellular space] <=> Spermidine [periplasm]

530. spermidine transport via ABC system, periplasmatic, EC 3.6.3.31
   ATP [cytosol] + Water [cytosol] + Spermidine [periplasm] => ADP [cytosol] + proton [cytosol] + hydrogenphosphate [cytosol] + Spermidine [cytosol]

531. Sulfinpyrazone Glucuronide diffusion extracellular to periplasm
   Sulfinpyrazone Glucuronide [extracellular space] <=> Sulfinpyrazone Glucuronide [periplasm]

532. Sulfinpyrazone Sulfone Glucuronide diffusion extracellular to periplasm
   Sulfinpyrazone Sulfone Glucuronide [extracellular space] <=> Sulfinpyrazone Sulfone Glucuronide [periplasm]

533. Sulfinpyrazone Sulfone diffusion extracellular to periplasm
   Sulfinpyrazone Sulfone [extracellular space] <=> Sulfinpyrazone Sulfone [periplasm]

534. Sulfinpyrazone diffusion extracellular to periplasm
   Sulfinpyrazone [extracellular space] <=> Sulfinpyrazone [periplasm]

535. Sorivudine diffusion extracellular to periplasm
   Sorivudine [extracellular space] <=> Sorivudine [periplasm]

536. Sorivudine transport in via proton symport, periplasmatic
   proton [periplasm] + Sorivudine [periplasm] => proton [cytosol] + Sorivudine [cytosol]

537. Sitagliptin M3 (Ether Glucuronide Conjugate Of A Hydroxylated Derivative) diffusion extracellular to periplasm
   Sitagliptin M3 (Ether Glucuronide Conjugate Of A Hydroxylated Derivative) [extracellular space] <=> Sitagliptin M3 (Ether Glucuronide Conjugate Of A Hydroxylated Derivative) [periplasm]

538. Sitagliptin M4 (N-Carbomyl Glucuronide Conjugate) diffusion extracellular to periplasm
   Sitagliptin M4 (N-Carbomyl Glucuronide Conjugate) [extracellular space] <=> Sitagliptin M4 (N-Carbomyl Glucuronide Conjugate) [periplasm]

539. Sitagliptin diffusion extracellular to periplasm
   Sitagliptin [extracellular space] <=> Sitagliptin [periplasm]

540. Stachyose diffusion extracellular to periplasm
   Stachyose [extracellular space] <=> Stachyose [periplasm]

541. stachyose transport via ABC system (import), periplasmatic
   ATP [cytosol] + Water [cytosol] + Stachyose [periplasm] => ADP [cytosol] + proton [cytosol] + hydrogenphosphate [cytosol] + Stachyose [cytosol]

542. Succinate diffusion extracellular to periplasm
   Succinate [extracellular space] <=> Succinate [periplasm]

543. succinate transport via proton symport, periplasmatic
   proton [periplasm] + Succinate [periplasm] <=> proton [cytosol] + Succinate [cytosol]

544. Sucrose diffusion extracellular to periplasm
   Sucrose [extracellular space] <=> Sucrose [periplasm]

545. sucrose transport in via proton symport, periplasmatic
   proton [periplasm] + Sucrose [periplasm] => proton [cytosol] + Sucrose [cytosol]

546. S-4-Hydroxywarfarin Glucuronate diffusion extracellular to periplasm
   S-4-Hydroxywarfarin Glucuronate [extracellular space] <=> S-4-Hydroxywarfarin Glucuronate [periplasm]

547. S-4-Hydroxywarfarin diffusion extracellular to periplasm
   S-4-Hydroxywarfarin [extracellular space] <=> S-4-Hydroxywarfarin [periplasm]

548. S-6-Hydroxywarfarin Glucuronate diffusion extracellular to periplasm
   S-6-Hydroxywarfarin Glucuronate [extracellular space] <=> S-6-Hydroxywarfarin Glucuronate [periplasm]

549. S-6-Hydroxywarfarin diffusion extracellular to periplasm
   S-6-Hydroxywarfarin [extracellular space] <=> S-6-Hydroxywarfarin [periplasm]

550. N-(2-Methyl-3-Chlorophenyl)-Anthranilic Acid diffusion extracellular to periplasm
   N-(2-Methyl-3-Chlorophenyl)-Anthranilic Acid [extracellular space] <=> N-(2-Methyl-3-Chlorophenyl)-Anthranilic Acid [periplasm]

551. Troglitazone Glucuronide diffusion extracellular to periplasm
   Troglitazone Glucuronide [extracellular space] <=> Troglitazone Glucuronide [periplasm]

552. Troglitazone diffusion extracellular to periplasm
   Troglitazone [extracellular space] <=> Troglitazone [periplasm]

553. thiomethyl-sulphoxide-conjugate-acetaminophen diffusion extracellular to periplasm
   thiomethyl-sulphoxide-conjugate-acetaminophen [extracellular space] <=> thiomethyl-sulphoxide-conjugate-acetaminophen [periplasm]

554. Thymidine diffusion extracellular to periplasm
   Thymidine [extracellular space] <=> Thymidine [periplasm]

555. Thymidine Transport in via Proton Symport Reversible, periplasmatic
   proton [periplasm] + Thymidine [periplasm] <=> proton [cytosol] + Thymidine [cytosol]

556. Tolfenamic Acid 1A diffusion extracellular to periplasm
   Tolfenamic Acid 1A [extracellular space] <=> Tolfenamic Acid 1A [periplasm]

557. Tolfenamic Acid 1B diffusion extracellular to periplasm
   Tolfenamic Acid 1B [extracellular space] <=> Tolfenamic Acid 1B [periplasm]

558. Tolfenamic Acid 1X diffusion extracellular to periplasm
   Tolfenamic Acid 1X [extracellular space] <=> Tolfenamic Acid 1X [periplasm]

559. Tolfenamic Acid 2A diffusion extracellular to periplasm
   Tolfenamic Acid 2A [extracellular space] <=> Tolfenamic Acid 2A [periplasm]

560. Tolfenamic Acid 2 diffusion extracellular to periplasm
   Tolfenamic Acid 2 [extracellular space] <=> Tolfenamic Acid 2 [periplasm]

561. Tolfenamic Acid 3 diffusion extracellular to periplasm
   Tolfenamic Acid 3 [extracellular space] <=> Tolfenamic Acid 3 [periplasm]

562. Tolfenamic Acid 4 diffusion extracellular to periplasm
   Tolfenamic Acid 4 [extracellular space] <=> Tolfenamic Acid 4 [periplasm]

563. N-(2-Hydroxymethyl-3-Chlorophenyl)-Anthranilic Acid  diffusion extracellular to periplasm
   N-(2-Hydroxymethyl-3-Chlorophenyl)-Anthranilic Acid [extracellular space] <=> N-(2-Hydroxymethyl-3-Chlorophenyl)-Anthranilic Acid [periplasm]

564. N-(2-Hydroxymethyl-3-Chloro-4-Hydroxyphenyl)-Anthranilic Acid  diffusion extracellular to periplasm
   N-(2-Hydroxymethyl-3-Chloro-4-Hydroxyphenyl)-Anthranilic Acid [extracellular space] <=> N-(2-Hydroxymethyl-3-Chloro-4-Hydroxyphenyl)-Anthranilic Acid [periplasm]

565. N-(2-Formyl-3-Chlorophenyl) Anthranilic Acid  diffusion extracellular to periplasm
   N-(2-Formyl-3-Chlorophenyl) Anthranilic Acid [extracellular space] <=> N-(2-Formyl-3-Chlorophenyl) Anthranilic Acid [periplasm]

566. Tolfenamic Acid M4A diffusion extracellular to periplasm
   Tolfenamic Acid M4A [extracellular space] <=> Tolfenamic Acid M4A [periplasm]

567. N-(2-Methyl-3- Chloro-4-Hydroxyphenyl)-Anthranilic Acid  diffusion extracellular to periplasm
   N-(2-Methyl-3- Chloro-4-Hydroxyphenyl)-Anthranilic Acid [extracellular space] <=> N-(2-Methyl-3- Chloro-4-Hydroxyphenyl)-Anthranilic Acid [periplasm]

568. Tolfenamic Acid M5A diffusion extracellular to periplasm
   Tolfenamic Acid M5A [extracellular space] <=> Tolfenamic Acid M5A [periplasm]

569. Tolfenamic Acid M5B diffusion extracellular to periplasm
   Tolfenamic Acid M5B [extracellular space] <=> Tolfenamic Acid M5B [periplasm]

570. N-(2-Methyl-3-Chloro-5-Hydroxyphenyl)-Anthranilic Acid  diffusion extracellular to periplasm
   N-(2-Methyl-3-Chloro-5-Hydroxyphenyl)-Anthranilic Acid [extracellular space] <=> N-(2-Methyl-3-Chloro-5-Hydroxyphenyl)-Anthranilic Acid [periplasm]

571. N-(2-Carboxy-3-Chlorophenyl)-Anthranilic Acid  diffusion extracellular to periplasm
   N-(2-Carboxy-3-Chlorophenyl)-Anthranilic Acid [extracellular space] <=> N-(2-Carboxy-3-Chlorophenyl)-Anthranilic Acid [periplasm]

572. N-(2-Methyl-3-Chloro-4-Metoxyphenyl)-Anthranilic Acid  diffusion extracellular to periplasm
   N-(2-Methyl-3-Chloro-4-Metoxyphenyl)-Anthranilic Acid [extracellular space] <=> N-(2-Methyl-3-Chloro-4-Metoxyphenyl)-Anthranilic Acid [periplasm]

573. Tolfenamic Acid diffusion extracellular to periplasm
   Tolfenamic Acid [extracellular space] <=> Tolfenamic Acid [periplasm]

574. Telmisartan Glucuronide diffusion extracellular to periplasm
   Telmisartan Glucuronide [extracellular space] <=> Telmisartan Glucuronide [periplasm]

575. Telmisartan diffusion extracellular to periplasm
   Telmisartan [extracellular space] <=> Telmisartan [periplasm]

576. thiomethyl-conjugate-acetaminophen diffusion extracellular to periplasm
   thiomethyl-conjugate-acetaminophen [extracellular space] <=> thiomethyl-conjugate-acetaminophen [periplasm]

577. Tolcapone N-Acetyl Amino Glucuronide diffusion extracellular to periplasm
   Tolcapone N-Acetyl Amino Glucuronide [extracellular space] <=> Tolcapone N-Acetyl Amino Glucuronide [periplasm]

578. Tolcapone N-Acetyl Amino Metabolite diffusion extracellular to periplasm
   Tolcapone N-Acetyl Amino Metabolite [extracellular space] <=> Tolcapone N-Acetyl Amino Metabolite [periplasm]

579. Tolcapone Amine Glucuronide diffusion extracellular to periplasm
   Tolcapone Amine Glucuronide [extracellular space] <=> Tolcapone Amine Glucuronide [periplasm]

580. Tolcapone Amine Derivative diffusion extracellular to periplasm
   Tolcapone Amine Derivative [extracellular space] <=> Tolcapone Amine Derivative [periplasm]

581. Tolcapone 3-Beta-D-Glucuronide diffusion extracellular to periplasm
   Tolcapone 3-Beta-D-Glucuronide [extracellular space] <=> Tolcapone 3-Beta-D-Glucuronide [periplasm]

582. Tolcapone?Ñ?è diffusion extracellular to periplasm
   Tolcapone [extracellular space] <=> Tolcapone [periplasm]

583. Tempol Hydroxylamine diffusion extracellular to periplasm
   Tempol Hydroxylamine [extracellular space] <=> Tempol Hydroxylamine [periplasm]

584. Tempol 1-O-Glucuronide And 4-O-Glucoside diffusion extracellular to periplasm
   Tempol 1-O-Glucuronide And 4-O-Glucoside [extracellular space] <=> Tempol 1-O-Glucuronide And 4-O-Glucoside [periplasm]

585. Tempol 4-O-Glucuronide diffusion extracellular to periplasm
   Tempol 4-O-Glucuronide [extracellular space] <=> Tempol 4-O-Glucuronide [periplasm]

586. Tempol 4-O-Glucoside diffusion extracellular to periplasm
   Tempol 4-O-Glucoside [extracellular space] <=> Tempol 4-O-Glucoside [periplasm]

587. thiomethyl-sulphoxide-acetaminophen-glucuronide diffusion extracellular to periplasm
   thiomethyl-sulphoxide-acetaminophen-glucuronide [extracellular space] <=> thiomethyl-sulphoxide-acetaminophen-glucuronide [periplasm]

588. Tyr-194 of apo-glycogenin protein (primer for glycogen synthesis) diffusion extracellular to periplasm
   Tyr-194 of apo-glycogenin protein (primer for glycogen synthesis) [extracellular space] <=> Tyr-194 of apo-glycogenin protein (primer for glycogen synthesis) [periplasm]

589. Urea diffusion extracellular to periplasm
   Urea [extracellular space] <=> Urea [periplasm]

590. Urea Transport via Facilitate Diffusion, periplasmatic
   Urea [periplasm] <=> Urea [cytosol]

591. Uridine diffusion extracellular to periplasm
   Uridine [extracellular space] <=> Uridine [periplasm]

592. Uridine Transport in via Proton Symport Reversible, periplasmatic
   proton [periplasm] + Uridine [periplasm] <=> proton [cytosol] + Uridine [cytosol]

593. L-valine diffusion extracellular to periplasm
   L-valine [extracellular space] <=> L-valine [periplasm]

594. L-valine reversible transport via proton symport, periplasmatic
   proton [periplasm] + L-valine [periplasm] <=> proton [cytosol] + L-valine [cytosol]

595. Xyluglucan, PMID:16663672, Fry SC 1989. 600 glc_D, 360 xyl_D, 108 gal, 60 fuc_L, 6 arab_L diffusion extracellular to periplasm
   Xyloglucan [extracellular space] <=> Xyloglucan [periplasm]

596. aldehydo-D-xylose diffusion extracellular to periplasm
   aldehydo-D-xylose [extracellular space] <=> aldehydo-D-xylose [periplasm]

597. D-xylose transport via ABC system, periplasmatic
   ATP [cytosol] + Water [cytosol] + aldehydo-D-xylose [periplasm] => ADP [cytosol] + proton [cytosol] + hydrogenphosphate [cytosol] + aldehydo-D-xylose [cytosol]

598. D-Xylose Reversible Transport, periplasmatic
   aldehydo-D-xylose [periplasm] <=> aldehydo-D-xylose [cytosol]

Subsystem: Transport, periplasmatic